Fructose and mannose metabolism in Gemella haemolysans ATCC 10379
Subsystem of AGORA2 Gemella haemolysans ATCC 10379, a genome-scale metabolic model of Gemella haemolysans ATCC 10379, version 2.01. It holds 6 reactions and 6 genes.
Reactions are grouped by the subsystem they have in other AGORA2 strains.

- D-Fructose 1-phosphate <-> Dihydroxyacetone phosphate + D-Glyceraldehyde in the cytoplasm. D-Fructose 1-Phosphate D-Glyceraldehyde-3-Phosphate-Lyase (EC 4.1.2.13), encoded by g.2189.peg.60. Rhea 30854; KEGG R02568; MetaNetX MNXR99460.
- ATP + D-Glyceraldehyde -> ADP + Glyceraldehyde 3-phosphate + H+ in the cytoplasm. Triokinase (EC 2.7.1.28), encoded by g.2189.peg.162. KEGG R01059; MetaNetX MNXR104940.
- ATP + L-fucose -> ADP + L-Fucose 1-phosphate + H+ in the cytoplasm. Fucokinase (EC 2.7.1.52), encoded by g.2189.peg.1562. MetaNetX MNXR99595.
- D-Mannose 6-phosphate <-> D-Fructose 6-phosphate in the cytoplasm. Mannose-6-Phosphate Isomerase (EC 5.3.1.8), encoded by g.2189.peg.1665. KEGG R01819; MetaNetX MNXR101382.
- D-glucose <-> D-Fructose in the cytoplasm. xylose isomerase (EC 5.3.1.5), encoded by g.2189.peg.75. MetaNetX MNXR93649.
- ATP + D-Fructose -> ADP + D-Fructose 6-phosphate + H+ in the cytoplasm. Hexokinase (D-Fructose:ATP) (EC 2.7.1.1, 2.7.1.4), encoded by g.2189.peg.338. KEGG R00867; MetaNetX MNXR100614.

Genes: g.2189.peg.60, g.2189.peg.1562, g.2189.peg.338, g.2189.peg.1665, g.2189.peg.162, g.2189.peg.75